Cardiolipin Biosynthesis CL(i-14:0/i-14:0/a-15:0/23:0) (PW594117)

Organism: Bos taurus
Category: Metabolic
Propagated by homology from PW402244

Summary:
Cardiolipin (CL) is an important component of the inner mitochondrial membrane where it constitutes about 20% of the total lipid composition. It is essential for the optimal function of numerous enzymes that are involved in mitochondrial energy metabolism (Wikipedia). Cardiolipin biosynthesis occurs mainly in the mitochondria, but there also exists an alternative synthesis route for CDP-diacylglycerol that takes place in the endoplasmic reticulum. This second route may supplement this pathway. All membrane-localized enzymes are coloured dark green in the image. First, dihydroxyacetone phosphate (or glycerone phosphate) from glycolysis is used by the cytosolic enzyme glycerol-3-phosphate dehydrogenase [NAD(+)] to synthesize sn-glycerol 3-phosphate. Second, the mitochondrial outer membrane enzyme glycerol-3-phosphate acyltransferase esterifies an acyl-group to the sn-1 position of sn-glycerol 3-phosphate to form 1-acyl-sn-glycerol 3-phosphate (lysophosphatidic acid or LPA). Third, the enzyme 1-acyl-sn-glycerol-3-phosphate acyltransferase converts LPA into phosphatidic acid (PA or 1,2-diacyl-sn-glycerol 3-phosphate) by esterifying an acyl-group to the sn-2 position of the glycerol backbone. PA is then transferred to the inner mitochondrial membrane to continue cardiolipin synthesis. Fourth, magnesium-dependent phosphatidate cytidylyltransferase catalyzes the conversion of PA into CDP-diacylglycerol. Fifth, CDP-diacylglycerol--glycerol-3-phosphate 3-phosphatidyltransferase synthesizes phosphatidylglycerophosphate (PGP). Sixth, phosphatidylglycerophosphatase and protein-tyrosine phosphatase dephosphorylates PGP to form phosphatidylglycerol (PG). Last, cardiolipin synthase catalyzes the synthesis of cardiolipin by transferring a phosphatidyl group from a second CDP-diacylglycerol to PG. It requires a divalent metal cation cofactor.

Proteins:
Glycerol-3-phosphate dehydrogenase [NAD(+)], cytoplasmic (GPD1, Q5EA88); Glycerol-3-phosphate dehydrogenase [NAD(+)], cytoplasmic (GPD1, Q2HJE6); Phosphatidate cytidylyltransferase 2 (CDS2, A0JNC1); CDP-diacylglycerol--glycerol-3-phosphate 3-phosphatidyltransferase, mitochondrial (PGS1, Q2KJ28); Glycerol-3-phosphate acyltransferase; 1-Acyl-sn-glycerol-3-phosphate acyltransferase epsilon; Phosphatidylglycerophosphatase and protein-tyrosine phosphatase 1; Cardiolipin synthase

Genes in the diagram:
GPAM, AGPAT4, PTPMT1, CRLS1

Metabolites:
CDP-DG(i-14:0/i-14:0); Coenzyme A; Cytidine monophosphate; Cytidine triphosphate; Dihydroxyacetone phosphate; Glycerol 3-phosphate; Hydrogen Ion; Isotetradecanoyl-CoA; LysoPA(i-14:0/0:0); NAD; NADH; PA(i-14:0/i-14:0); PG(16:0/16:0); PGP(i-14:0/i-14:0); Phosphate; Pyrophosphate; Water

Reactions among these elements:
1. Dihydroxyacetone phosphate + NADH => Glycerol 3-phosphate + NAD; catalyst: Glycerol-3-phosphate dehydrogenase [NAD(+)], cytoplasmic (GPD1)
2. Isotetradecanoyl-CoA + Glycerol 3-phosphate => Coenzyme A + LysoPA(i-14:0/0:0); catalyst: Glycerol-3-phosphate acyltransferase
3. LysoPA(i-14:0/0:0) + Isotetradecanoyl-CoA => PA(i-14:0/i-14:0) + Coenzyme A; catalyst: 1-Acyl-sn-glycerol-3-phosphate acyltransferase epsilon
4. Cytidine triphosphate + PA(i-14:0/i-14:0) => Pyrophosphate + CDP-DG(i-14:0/i-14:0); catalyst: Phosphatidate cytidylyltransferase 2
5. CDP-DG(i-14:0/i-14:0) + Glycerol 3-phosphate => PGP(i-14:0/i-14:0) + Cytidine monophosphate; catalyst: CDP-diacylglycerol--glycerol-3-phosphate 3-phosphatidyltransferase, mitochondrial